SRR9222324.asm1 (Gibbons-Lab/2021_microbiome_course_data): Carbohydrates and related molecules
Organism: an organism or community that the file does not name
6 reactions and 6 genes.
The model file names no subsystems; reactions are grouped by the subsystem or pathway that their identifiers have in BiGG, VMH, KEGG or MetaCyc, so a group may be only a fragment of its pathway.

1. Alpha amylase (AAMYL_1), EC 3.2.1.1
   Starch => Dextrin  (extracellular space)
   Genes: k141_39_368

2. Arabinose reductase (ARABRr), EC 1.1.1.2, 1.1.1.21
   L-Arabinose + H+ + NADPH <=> L Arabinitol + NADP+  (cytosol)
   Genes: k141_16_144

3. FORAMD, EC 3.5.1.49
   Formamide + H2O => Formate + Ammonium  (cytosol)
   Genes: k141_26_29

4. Inositol catabolic reactions  lumped (INSCR)
   2-Inosose + ATP => ADP + Dihydroxyacetone phosphate + 2 H+ + Malonate semialdehyde  (cytosol)
   Genes: k141_34_13

5. Maltodextrin glucosidase  dextrin (MLTG6)
   Dextrin + 2 H2O => 2 D-Glucose  (cytosol)
   Genes: k141_16_132

6. B phosphoglucomutase (PGMT_B), EC 5.4.2.6
   Beta D glucose 6 phosphate <=> Beta D Glucose 1 phosphate  (cytosol)
   Genes: k141_14_9